# Cardiolipin Biosynthesis CL(20:5(5Z,8Z,11Z,14Z,17Z)/20:4(5Z,8Z,11Z,14Z)/14:0/18:2(9Z,12Z)) (SMP0250666)

Organism: Homo sapiens
Category: Metabolite Pathway / Metabolic

## Description
Cardiolipin (CL) is an important component of the inner mitochondrial membrane where it constitutes about 20% of the total lipid composition. It is essential for the optimal function of numerous enzymes that are involved in mitochondrial energy metabolism (Wikipedia). Cardiolipin biosynthesis occurs mainly in the mitochondria, but there also exists an alternative synthesis route for CDP-diacylglycerol that takes place in the endoplasmic reticulum. This second route may supplement this pathway. All membrane-localized enzymes are coloured dark green in the image. First, dihydroxyacetone phosphate (or glycerone phosphate) from glycolysis is used by the cytosolic enzyme glycerol-3-phosphate dehydrogenase [NAD(+)] to synthesize sn-glycerol 3-phosphate. Second, the mitochondrial outer membrane enzyme glycerol-3-phosphate acyltransferase esterifies an acyl-group to the sn-1 position of sn-glycerol 3-phosphate to form 1-acyl-sn-glycerol 3-phosphate (lysophosphatidic acid or LPA). Third, the enzyme 1-acyl-sn-glycerol-3-phosphate acyltransferase converts LPA into phosphatidic acid (PA or 1,2-diacyl-sn-glycerol 3-phosphate) by esterifying an acyl-group to the sn-2 position of the glycerol backbone. PA is then transferred to the inner mitochondrial membrane to continue cardiolipin synthesis. Fourth, magnesium-dependent phosphatidate cytidylyltransferase catalyzes the conversion of PA into CDP-diacylglycerol. Fifth, CDP-diacylglycerol--glycerol-3-phosphate 3-phosphatidyltransferase synthesizes phosphatidylglycerophosphate (PGP). Sixth, phosphatidylglycerophosphatase and protein-tyrosine phosphatase dephosphorylates PGP to form phosphatidylglycerol (PG). Last, cardiolipin synthase catalyzes the synthesis of cardiolipin by transferring a phosphatidyl group from a second CDP-diacylglycerol to PG. It requires a divalent metal cation cofactor.

## Proteins
Glycerol-3-phosphate dehydrogenase [NAD(+)], cytoplasmic (GPD1, P21695); 1-Acyl-sn-glycerol-3-phosphate acyltransferase epsilon (AGPAT5, Q9NUQ2); Phosphatidate cytidylyltransferase 2 (CDS2, O95674); CDP-diacylglycerol--glycerol-3-phosphate 3-phosphatidyltransferase, mitochondrial (PGS1, Q32NB8); Phosphatidylglycerophosphatase and protein-tyrosine phosphatase 1 (PTPMT1, Q8WUK0); Cardiolipin synthase (CRLS1, Q9UJA2); Glycerol-3-phosphate acyltransferase

## Genes in the diagram
GPAM

## Metabolites
Arachidonyl-CoA; CDP-DG(14:0/18:2(9Z,12Z)); Coenzyme A; Cytidine monophosphate; Cytidine triphosphate; Dihydroxyacetone phosphate; Eicosapentaenoyl-CoA; Glycerol 3-phosphate; Hydrogen Ion; LysoPA(20:5(5Z,8Z,11Z,14Z,17Z)/0:0); NAD; NADH; PA(20:5(5Z,8Z,11Z,14Z,17Z)/20:4(5Z,8Z,11Z,14Z)); PG(16:0/16:0); Phosphate; Pyrophosphate; Water

## Reactions among these elements
1. Dihydroxyacetone phosphate + NADH => Glycerol 3-phosphate + NAD; enzyme: Glycerol-3-phosphate dehydrogenase [NAD(+)], cytoplasmic (GPD1)
2. Eicosapentaenoyl-CoA + Glycerol 3-phosphate => Coenzyme A + LysoPA(20:5(5Z,8Z,11Z,14Z,17Z)/0:0); enzyme: Glycerol-3-phosphate acyltransferase (GPAM)

## References
PMID 16678169, PMID 21173190, PMID 22409430, PMID 18238778, PMID 16460752, PMID 24549054, PMID 7772607, PMID 14702039, PMID 17974005